Escherichia_coli_str__K-12_substr__MG1655_SEED_model (cdanielmachado/carveme_paper): Reactions with no subsystem (part 1 of 3)
Organism: Escherichia coli
465 reactions and 312 genes.

- H2O + N-Acyl-L-aspartate <-> L-Aspartate + Carboxylic acid in the cytosol_0. N-Acyl-L-aspartate amidohydrolase (EC 3.5.1.15), encoded by pncA [b1768].
- H2O + gly-asp-L <-> Glycine + L-Aspartate in the cytosol_0. aminopeptidase (EC 3.4.13.18), encoded by map [b0168] or pepA [b4260] or ypdF [b2385] or pepN [b0932] or pepD [b0237] or iaaA [b0828] or pepB [b2523] or (iaaA [b0828] or iadA [b4328]).
- H2O + Gly-Phe <-> Glycine + L-Phenylalanine in the cytosol_0. Gly-Phe aminopeptidase (EC 3.4.11.2), encoded by map [b0168] or pepA [b4260] or ypdF [b2385] or pepN [b0932] or pepD [b0237] or iaaA [b0828] or pepB [b2523] or (iadA [b4328] or iaaA [b0828]).
- H2O + L-alanylglycine <-> Glycine + L-Alanine in the cytosol_0. aminopeptidase (EC 3.4.13.18), encoded by map [b0168] or pepA [b4260] or ypdF [b2385] or pepN [b0932] or pepD [b0237] or iaaA [b0828] or pepB [b2523] or (iadA [b4328] or iaaA [b0828]).
- H2O + Gly-Tyr <-> Glycine + L-Tyrosine in the cytosol_0. Gly-Try aminopeptidase (EC 3.4.11.2), encoded by map [b0168] or pepA [b4260] or ypdF [b2385] or pepN [b0932] or pepD [b0237] or iaaA [b0828] or pepB [b2523] or (iaaA [b0828] or iadA [b4328]).
- H2O + Gly-Gln <-> Glycine + L-Glutamine in the cytosol_0. aminopeptidase (EC 3.4.13.18), encoded by map [b0168] or pepA [b4260] or ypdF [b2385] or pepN [b0932] or pepD [b0237] or iaaA [b0828] or pepB [b2523] or (iaaA [b0828] or iadA [b4328]).
- H2O + Gly-Cys <-> Glycine + L-Cysteine in the cytosol_0. Gly-Cys aminopeptidase (EC 3.4.11.2), encoded by map [b0168] or pepA [b4260] or ypdF [b2385] or pepN [b0932] or pepD [b0237] or iaaA [b0828] or pepB [b2523] or (iaaA [b0828] or iadA [b4328]).
- H2O + gly-glu-L <-> L-Glutamate + Glycine in the cytosol_0. methionyl aminopeptidase, encoded by map [b0168] or pepA [b4260] or ypdF [b2385] or pepN [b0932] or pepD [b0237] or iaaA [b0828] or pepB [b2523] or (iaaA [b0828] or iadA [b4328]).
- ATP + L-Glutamate + 10-Formyltetrahydrofolate -> ADP + Phosphate + H+ + 10-Formyl-THF-L-glutamate in the cytosol_0. 10-Formyltetrahydrofolate:L-glutamate ligase (ADP-forming) (EC 6.3.2.12, 6.3.2.17), encoded by folC [b2315] and folC [b2315].
- H2O + ala-L-glu-L <-> L-Glutamate + L-Alanine in the cytosol_0. methionyl aminopeptidase, encoded by map [b0168] or pepA [b4260] or ypdF [b2385] or pepN [b0932] or pepD [b0237] or iaaA [b0828] or pepB [b2523] or (iadA [b4328] or iaaA [b0828]).
- 2-Oxoglutarate + 4-Hydroxy-L-glutamate <-> L-Glutamate + 4-Hydroxy-2-oxoglutarate in the cytosol_0. 4-Hydroxy-L-glutamate:2-oxoglutarate aminotransferase (EC 2.6.1.23), encoded by aspC [b0928].
- L-Glutamate + H+ + L-3-Cyanoalanine -> H2O + CO2 + gamma-Glutamyl-3-aminopropiononitrile in the cytosol_0. gamma glutamyltranspeptidase family protein (EC 2.3.2.2), encoded by ggt [b3447].
- ATP + L-Glutamate + H+ <-> ADP + L-Glutamyl 1-phosphate in the cytosol_0. ATP:L-glutamate 1-phosphotransferase (EC 2.7.2.13), encoded by pgk [b2926].
- 0.50987 Glycine + 0.0908319 UTP + 0.00309647 Cu2+ + 0.00309647 Mg + DNA replication + 0.200831 L-Asparagine + 0.127801 L-Methionine + 0.00309647 fe3 + 0.00309647 Mn2+ + 0.00309647 NADP + 0.00309647 Sulfate + 0.010648 Dianteisoheptadecanoylphosphatidylethanolamine + 0.00309647 Zn2+ + 0.219088 L-Glutamine + 0.00309647 S-Adenosyl-L-methionine + 0.00309647 NAD + 0.010648 Diisoheptadecanoylphosphatidylethanolamine + Protein biosynthesis + 0.010648 Stearoylcardiolipin (B. subtilis) + 0.00309647 GSH + 0.00309647 Menaquinone 8 + 0.00309647 TPP + 0.241799 L-Isoleucine + 0.0157642 TTP + 0.00309647 CoA + 0.120677 L-Tyrosine + 0.219088 L-Glutamate + 0.0250106 Peptidoglycan polymer (n subunits) + 0.00309647 2-Demethylmenaquinone 8 + 0.00309647 Ca2+ + 0.179456 L-Serine + 0.010648 Dianteisoheptadecanoylphosphatidylglycerol + 0.00309647 Ubiquinone-8 + 0.00309647 Calomide + RNA transcription + 0.0472019 L-Tryptophan + 0.00309647 Spermidine + 0.00309647 Co2+ + 0.010648 Isoheptadecanoylcardiolipin (B. subtilis) + 0.0250106 Bactoprenyl diphosphate + 0.010648 phosphatidylethanolamine dioctadecanoyl + 0.246697 L-Arginine + 0.00309647 Siroheme + 0.00309647 Riboflavin + 0.0157642 dATP + 0.00309647 Putrescine + 0.184355 L-Proline + 35.5403 H2O + 0.010648 Anteisoheptadecanoylcardiolipin (B. subtilis) + 0.375389 L-Leucine + 0.154519 L-Phenylalanine + 0.0250106 core oligosaccharide lipid A + 0.285438 L-Lysine + 0.211073 L-Threonine + 0.00309647 Heme + 0.135407 GTP + 0.00309647 Cl- + 0.0162769 dCTP + 0.352233 L-Valine + 0.0162769 dGTP + 0.0761465 L-Cysteine + 0.00309647 FAD + 0.200831 L-Aspartate + 0.010648 Phosphatidylglycerol dioctadecanoyl + 0.427934 L-Alanine + 0.00309647 ACP + 0.00309647 K+ + 0.0841036 CTP + 0.00309647 10-Formyltetrahydrofolate + 40.1102 ATP + 0.00309647 Tetrahydrofolate + 0.00309647 5-Methyltetrahydrofolate + 0.00309647 Fe2+ + 0.00309647 Pyridoxal phosphate + 0.010648 Diisoheptadecanoylphosphatidylglycerol + 0.0792636 L-Histidine -> 40 H+ + 0.4846 PPi + 0.0250106 Peptidoglycan polymer (n-1 subunits) + 0.00309647 apo-ACP + 39.9969 Phosphate + 0.00309647 Cobinamide + 0.00309647 Dimethylbenzimidazole + 40 ADP + Biomass in the cytosol_0. GramNegativeBiomass auto biomass, no gene assigned.
- Undecaprenyl-diphospho-N-acetylmuramoyl--N-acetylglucosamine-L-ala-D-glu-meso-2-6-diaminopimeloyl-D-ala-D-ala + Peptidoglycan polymer (n-1 subunits) <-> Bactoprenyl diphosphate + Peptidoglycan polymer (n subunits) in the cytosol_0. Peptidoglycan subunit synthesis, encoded by mrcB [b0149] or mrcA [b3396].
- H2O + ala-L-Thr-L <-> L-Alanine + L-Threonine in the cytosol_0. methionyl aminopeptidase, encoded by map [b0168] or pepA [b4260] or ypdF [b2385] or pepN [b0932] or pepD [b0237] or iaaA [b0828] or pepB [b2523] or (iadA [b4328] or iaaA [b0828]).
- H2O + Ala-Gln <-> L-Alanine + L-Glutamine in the cytosol_0. aminopeptidase (EC 3.4.13.18), encoded by map [b0168] or pepA [b4260] or ypdF [b2385] or pepN [b0932] or pepD [b0237] or iaaA [b0828] or pepB [b2523] or (iadA [b4328] or iaaA [b0828]).
- H2O + ala-L-asp-L <-> L-Alanine + L-Aspartate in the cytosol_0. aminopeptidase (EC 3.4.13.18), encoded by map [b0168] or pepA [b4260] or ypdF [b2385] or pepN [b0932] or pepD [b0237] or iaaA [b0828] or pepB [b2523] or (iaaA [b0828] or iadA [b4328]).
- H2O + Ala-His <-> L-Alanine + L-Histidine in the cytosol_0. aminopeptidase (EC 3.4.13.18), encoded by map [b0168] or pepA [b4260] or ypdF [b2385] or pepN [b0932] or pepD [b0237] or iaaA [b0828] or pepB [b2523] or (iadA [b4328] or iaaA [b0828]).
- H2O + H+ + met-L-ala-L <-> L-Alanine + L-Methionine in the cytosol_0. methionyl aminopeptidase, encoded by map [b0168] or pepA [b4260] or ypdF [b2385] or pepN [b0932] or pepD [b0237] or iaaA [b0828] or pepB [b2523] or (iaaA [b0828] or iadA [b4328]).
- H2O + Gly-Met <-> Glycine + L-Methionine in the cytosol_0. aminopeptidase (EC 3.4.13.18), encoded by map [b0168] or pepA [b4260] or ypdF [b2385] or pepN [b0932] or pepD [b0237] or iaaA [b0828] or pepB [b2523] or (iadA [b4328] or iaaA [b0828]).
- H2O + Gly-Leu <-> Glycine + L-Leucine in the cytosol_0. Gly-Leu aminopeptidase (EC 3.4.11.2), encoded by map [b0168] or pepA [b4260] or ypdF [b2385] or pepN [b0932] or pepD [b0237] or iaaA [b0828] or pepB [b2523] or (iaaA [b0828] or iadA [b4328]).
- H2O + Glycodeoxycholate <-> Glycine + Deoxycholate in the cytosol_0. Glycodeoxycholate amidohydrolase (EC 3.5.1.24), encoded by amiD [b0867] or amiA [b2435] or amiB [b4169] or amiC [b2817].
- H2O + gly-asn-L <-> Glycine + L-Asparagine in the cytosol_0. methionyl aminopeptidase, encoded by map [b0168] or pepA [b4260] or ypdF [b2385] or pepN [b0932] or pepD [b0237] or iaaA [b0828] or pepB [b2523] or (iaaA [b0828] or iadA [b4328]).
- ATP + NH3 + L-Aspartate <-> ADP + Phosphate + H+ + L-Asparagine in the cytosol_0. L-Aspartate:ammonia ligase (ADP-forming) (EC 6.3.1.4), encoded by gss [b2988].
- H2O + Taurodeoxycholate <-> Taurine + Deoxycholate in the cytosol_0. Taurodeoxycholate amidohydrolase (EC 3.5.1.24), encoded by amiD [b0867] or amiA [b2435] or amiB [b4169] or amiC [b2817].
- O2 + Taurine + FMNH2 -> H2O + FMN + H+ + Sulfite + Aminoacetaldehyde in the cytosol_0. FMN-dependent monooxygenase (taurine) (EC 1.14.14.5), encoded by ssuD [b0935].
- H2O + 2 NAD + L-Histidinol <-> 2 NADH + 3 H+ + L-Histidine in the cytosol_0. L-Histidinol:NAD+ oxidoreductase (EC 1.1.1.23), encoded by hisD [b2020].
- ATP + L-Tyrosine + L-Cysteine + 1-deoxy-D-xylulose5-phosphate -> H2O + CO2 + PPi + AMP + L-Alanine + 2 H+ + 4-Methyl-5--2-phosphoethyl-thiazole + 4-Hydroxy-benzylalcohol in the cytosol_0. thiazole phosphate synthesis, encoded by thiF [b3992] and thiG [b3991] and thiS [b4407] and unknown genes.
- Succinate + H+ + Cystathionine <-> L-Cysteine + O-Succinyl-L-homoserine in the cytosol_0. O-Succinyl-L-homoserine succinate-lyase (adding cysteine) (EC 2.5.1.48), encoded by metB [b3939].
- H2O + O-Acylcarnitine <-> Carboxylic acid + H+ + Carnitine in the cytosol_0. O-Acylcarnitine acylhydrolase (EC 3.1.1.28), encoded by pgl [b0767].
- H2O + Amide <-> NH3 + Carboxylic acid in the cytosol_0. rxn07056 (EC 3.5.1.1, 3.5.1.12, 3.5.1.19), encoded by argE [b3957].
- ATP + CoA + fa6 -> PPi + AMP + fa6coa in the cytosol_0. FACOAL160(ISO) (EC 6.2.1.3), encoded by fadD [b1805].
- fa6coa + 1-isohexadecanoyl-sn-glycerol 3-phosphate -> CoA + H+ + 1,2-diisohexadecanoyl-sn-glycerol 3-phosphate in the cytosol_0. isohexadecanoyl-1-acylglycerol-3-phosphate O-acyltransferase (EC 2.3.1.51), encoded by plsC [b3018].
- CTP + 1,2-diisohexadecanoyl-sn-glycerol 3-phosphate <-> PPi + H+ + CDP-1,2-diisohexadecanoylglycerol in the cytosol_0. isohexadecanoyl-phosphatidate cytidylyltransferase (EC 2.7.7.41), encoded by ynbB [b1409] or cdsA [b0175].
- L-Serine + CDP-1,2-diisohexadecanoylglycerol -> CMP + 2 H+ + Diisohexadecanoylphosphatidylserine in the cytosol_0. isohexadecanoyl-CDPdiacylglycerol-serine O-phosphatidyltransferase (EC 2.7.8.8), encoded by pssA [b2585].
- 2 H+ + Diisohexadecanoylphosphatidylserine <-> CO2 + Diisohexadecanoylphosphatidylethanolamine in the cytosol_0. isohexadecanoyl-phosphatidylserine decarboxylase (EC 4.1.1.65), encoded by psd [b4160].
- Glycerol-3-phosphate + CDP-1,2-diisohexadecanoylglycerol <-> CMP + Diisohexadecanoylphosphatidylglycerophosphate in the cytosol_0. isohexadecanoyl-CDPdiacylglycerol:sn-glycerol-3-phosphate 3-phosphatidyltransferase (EC 2.7.8.5), encoded by pgsA [b1912] or ynbA [b1408].
- H2O + Diisohexadecanoylphosphatidylglycerophosphate -> Phosphate + H+ + Diisohexadecanoylphosphatidylglycerol in the cytosol_0. isohexadecanoyl-Phosphatidylglycerophosphate phosphohydrolase (EC 3.1.3.27), encoded by pgpA [b0418] or pgpB [b1278].
- 2 Diisohexadecanoylphosphatidylglycerol <-> Glycerol + Isohexadecanoylcardiolipin (B. subtilis) in the cytosol_0. isohexadecanoyl-cardiolipin synthase, encoded by clsB [b0789] or clsA [b1249].
- 2 Phosphatidylglycerol dioctadecanoyl <-> Glycerol + Stearoylcardiolipin (B. subtilis) in the cytosol_0. stearoyl-cardiolipin synthase, encoded by clsA [b1249] or clsB [b0789].
- 2 Diisoheptadecanoylphosphatidylglycerol <-> Glycerol + Isoheptadecanoylcardiolipin (B. subtilis) in the cytosol_0. isoheptadecanoyl-cardiolipin synthase, encoded by clsA [b1249] or clsB [b0789].
- 2 Dianteisoheptadecanoylphosphatidylglycerol <-> Glycerol + Anteisoheptadecanoylcardiolipin (B. subtilis) in the cytosol_0. anteisoheptadecanoyl-cardiolipin synthase, encoded by clsA [b1249] or clsB [b0789].
- 2 Phosphatidylglycerol ditetradecanoyl <-> Glycerol + Myristoylcardiolipin (B. subtilis) in the cytosol_0. myristoyl-cardiolipin synthase, encoded by clsA [b1249] or clsB [b0789].
- 2 Diisopentadecanoylphosphatidylglycerol <-> Glycerol + Isopentadecanoylcardiolipin (B. subtilis) in the cytosol_0. isopentadecanoyl-cardiolipin synthase, encoded by clsB [b0789] or clsA [b1249].
- 2 Phosphatidylglycerol dihexadecanoyl <-> Glycerol + Palmitoylcardiolipin (B. subtilis) in the cytosol_0. palmitoyl-cardiolipin synthase, encoded by clsA [b1249] or clsB [b0789].
- 2 Diisotetradecanoylphosphatidylglycerol <-> Glycerol + Isotetradecanoylcardiolipin (B. subtilis) in the cytosol_0. isotetradecanoyl-cardiolipin synthase, encoded by clsB [b0789] or clsA [b1249].
- 2 Dianteisopentadecanoylphosphatidylglycerol <-> Glycerol + Anteisopentadecanoylcardiolipin (B. subtilis) in the cytosol_0. anteisopentadecanoyl-cardiolipin synthase, encoded by clsA [b1249] or clsB [b0789].
- ATP + 1,2-Diisohexadecanoyl-sn-glycerol <-> ADP + 1,2-diisohexadecanoyl-sn-glycerol 3-phosphate in the cytosol_0. isohexadecanoyl-Diacylglycerol kinase (EC 2.7.1.107), encoded by dgkA [b4042].
- Glycerol-3-phosphate + fa6coa -> CoA + 1-isohexadecanoyl-sn-glycerol 3-phosphate in the cytosol_0. isohexadecanoyl-glycerol-3-phosphate O-acyltransferase (EC 2.3.1.15), encoded by plsB [b4041] or (plsY [b3059] and plsX [b1090]).
- CoA + 2 H+ + 14-methyl-pentadecanoyl-ACP <-> fa6coa + ACP in the cytosol_0. 14-methyl-pentadecanoyl-ACP:[acyl-carrier-protein] transferase (EC 2.3.1.0), encoded by fabD [b1092].
- CoA + Myristoyl-ACP <-> Myristoyl-CoA + ACP in the cytosol_0. Acyl carrier protein acetyltransferase, encoded by fabD [b1092].
- Glycerol-3-phosphate + Myristoyl-CoA -> CoA + 1-tetradecanoyl-sn-glycerol 3-phosphate in the cytosol_0. myristoyl-glycerol-3-phosphate O-acyltransferase (EC 2.3.1.15), encoded by plsB [b4041] or (plsX [b1090] and plsY [b3059]).
- H+ + Myristoyl-ACP + 1-tetradecanoyl-sn-glycerol 3-phosphate -> ACP + 1,2-ditetradecanoyl-sn-glycerol 3-phosphate in the cytosol_0. 1-tetradecanoyl-sn-glycerol 3-phosphate O-acyltransferase (n-C14:0) (EC 2.3.1.51), encoded by plsC [b3018].
- CoA + H+ + Octodecanoyl-ACP <-> strcoa + ACP in the cytosol_0. stearyl-ACP:[acyl-carrier-protein] transferase (EC 2.3.1.3), encoded by fabD [b1092].
- H+ + strcoa + 1-octadecanoyl-sn-glycerol 3-phosphate -> CoA + 1,2-dioctadecanoyl-sn-glycerol 3-phosphate in the cytosol_0. stearoyl-1-acylglycerol-3-phosphate O-acyltransferase (EC 2.3.1.51), encoded by plsC [b3018].
- CTP + 1,2-dioctadecanoyl-sn-glycerol 3-phosphate <-> PPi + H+ + CDP-1,2-dioctadecanoylglycerol in the cytosol_0. CDP-diacylglycerol synthetase (n-C18:0) (EC 2.7.7.41), encoded by cdsA [b0175] or ynbB [b1409].
- L-Serine + CDP-1,2-dioctadecanoylglycerol -> CMP + 2 H+ + phosphatidylserine dioctadecanoyl in the cytosol_0. Phosphatidylserine syntase (n-C18:0) (EC 2.7.8.8), encoded by pssA [b2585].
- 2 H+ + phosphatidylserine dioctadecanoyl <-> CO2 + phosphatidylethanolamine dioctadecanoyl in the cytosol_0. Phosphatidylserine decarboxylase (n-C18:0) (EC 4.1.1.65), encoded by psd [b4160].
- Glycerol-3-phosphate + CDP-1,2-dioctadecanoylglycerol <-> CMP + Phosphatidylglycerophosphate dioctadecanoyl in the cytosol_0. Phosphatidylglycerol synthase (n-C18:0) (EC 2.7.8.5), encoded by ynbA [b1408] or pgsA [b1912].
- H2O + Phosphatidylglycerophosphate dioctadecanoyl -> Phosphate + H+ + Phosphatidylglycerol dioctadecanoyl in the cytosol_0. phosphatidylglycerol phosphate phosphatase (n-C18:0) (EC 3.1.3.27), encoded by pgpA [b0418] or pgpB [b1278].
- H2O + CDP-1,2-dioctadecanoylglycerol -> CMP + H+ + 1,2-dioctadecanoyl-sn-glycerol 3-phosphate in the cytosol_0. CDP-Diacylglycerol pyrophostatase (n-C18:0) (EC 3.6.1.26), encoded by cdh [b3918].
- ATP + 1,2-Diacyl-sn-glycerol dioctadecanoyl <-> ADP + 1,2-dioctadecanoyl-sn-glycerol 3-phosphate in the cytosol_0. diacylglycerol kinase (n-C18:0) (EC 2.7.1.107), encoded by dgkA [b4042].
- CoA + 2 H+ + 13-methyl-tetra-decanoyl-ACP <-> fa3coa + ACP in the cytosol_0. 13-methyl-tetra-decanoyl-ACP:[acyl-carrier-protein] transferase (EC 2.3.1.0), encoded by fabD [b1092].
- Glycerol-3-phosphate + fa3coa -> CoA + 1-isopentadecanoyl-sn-glycerol 3-phosphate in the cytosol_0. isopentadecanoyl-glycerol-3-phosphate O-acyltransferase (EC 2.3.1.15), encoded by plsB [b4041] or (plsY [b3059] and plsX [b1090]).
- fa3coa + 1-isopentadecanoyl-sn-glycerol 3-phosphate -> CoA + H+ + 1,2-diisopentadecanoyl-sn-glycerol 3-phosphate in the cytosol_0. isopentadecanoyl-1-acylglycerol-3-phosphate O-acyltransferase (EC 2.3.1.51), encoded by plsC [b3018].
- ATP + 1,2-Diisopentadecanoyl-sn-glycerol <-> ADP + 1,2-diisopentadecanoyl-sn-glycerol 3-phosphate in the cytosol_0. isopentadecanoyl-Diacylglycerol kinase (EC 2.7.1.107), encoded by dgkA [b4042].
- CTP + 1,2-diisopentadecanoyl-sn-glycerol 3-phosphate <-> PPi + H+ + CDP-1,2-diisopentadecanoylglycerol in the cytosol_0. isopentadecanoyl-phosphatidate cytidylyltransferase (EC 2.7.7.41), encoded by cdsA [b0175] or ynbB [b1409].
- Glycerol-3-phosphate + CDP-1,2-diisopentadecanoylglycerol <-> CMP + Diisopentadecanoylphosphatidylglycerophosphate in the cytosol_0. isopentadecanoyl-CDPdiacylglycerol:sn-glycerol-3-phosphate 3-phosphatidyltransferase (EC 2.7.8.5), encoded by ynbA [b1408] or pgsA [b1912].
- H2O + Diisopentadecanoylphosphatidylglycerophosphate -> Phosphate + H+ + Diisopentadecanoylphosphatidylglycerol in the cytosol_0. isopentadecanoyl-Phosphatidylglycerophosphate phosphohydrolase (EC 3.1.3.27), encoded by pgpA [b0418] or pgpB [b1278].
- L-Serine + CDP-1,2-diisopentadecanoylglycerol -> CMP + 2 H+ + Diisopentadecanoylphosphatidylserine in the cytosol_0. isopentadecanoyl-CDPdiacylglycerol-serine O-phosphatidyltransferase (EC 2.7.8.8), encoded by pssA [b2585].
- 2 H+ + Diisopentadecanoylphosphatidylserine <-> CO2 + Diisopentadecanoylphosphatidylethanolamine in the cytosol_0. isopentadecanoyl-phosphatidylserine decarboxylase (EC 4.1.1.65), encoded by psd [b4160].
- 2-Methylbutyryl-CoA + ACP <-> CoA + H+ + 2-methylbutyryl-ACP in the cytosol_0. 2-methylbutanoyl-CoA:[acyl-carrier-protein] transferase (EC 2.3.1.0), encoded by fabD [b1092].
- Malonyl-acyl-carrierprotein- + 2-methylbutyryl-ACP -> CO2 + ACP + 4-methyl-3-oxo-hexanoyl-ACP in the cytosol_0. 4-methyl-3-oxo-hexanoyl-ACP:malonyl-[acyl-carrier-protein] C-acyltransferase (decarboxylating) (EC 2.3.1.0), encoded by fabH [b1091] and fabF [b1095].
- Isobutyryl-CoA + ACP <-> CoA + H+ + isobutyryl-ACP in the cytosol_0. 2-methylpropionyl-CoA:[acyl-carrier-protein] transferase (EC 2.3.1.0), encoded by fabD [b1092].
- Malonyl-acyl-carrierprotein- + isobutyryl-ACP -> CO2 + ACP + 4-methyl-3-oxo-pentanoyl-ACP in the cytosol_0. 2-methylpropionyl-ACP:malonyl-[acyl-carrier-protein] C-acyltransferase (decarboxylating) (EC 2.3.1.0), encoded by fabH [b1091] and fabF [b1095].
- CoA + 2 H+ + 14-methyl-hexa-decanoyl-ACP <-> fa12coa + ACP in the cytosol_0. 14-methyl-hexa-decanoyl-ACP:[acyl-carrier-protein] transferase (EC 2.3.1.0), encoded by fabD [b1092].
- fa12coa + 1-anteisoheptadecanoyl-sn-glycerol 3-phosphate -> CoA + H+ + 1,2-dianteisoheptadecanoyl-sn-glycerol 3-phosphate in the cytosol_0. anteisoheptadecanoyl-1-acylglycerol-3-phosphate O-acyltransferase (EC 2.3.1.51), encoded by plsC [b3018].
- ATP + 1,2-Dianteisoheptadecanoyl-sn-glycerol <-> ADP + 1,2-dianteisoheptadecanoyl-sn-glycerol 3-phosphate in the cytosol_0. anteisoheptadecanoyl-Diacylglycerol kinase (EC 2.7.1.107), encoded by dgkA [b4042].
- CTP + 1,2-dianteisoheptadecanoyl-sn-glycerol 3-phosphate <-> PPi + H+ + CDP-1,2-dianteisoheptadecanoylglycerol in the cytosol_0. anteisoheptadecanoyl-phosphatidate cytidylyltransferase (EC 2.7.7.41), encoded by cdsA [b0175] or ynbB [b1409].
- L-Serine + CDP-1,2-dianteisoheptadecanoylglycerol -> CMP + 2 H+ + Dianteisoheptadecanoylphosphatidylserine in the cytosol_0. anteisoheptadecanoyl-CDPdiacylglycerol-serine O-phosphatidyltransferase (EC 2.7.8.8), encoded by pssA [b2585].
- 2 H+ + Dianteisoheptadecanoylphosphatidylserine <-> CO2 + Dianteisoheptadecanoylphosphatidylethanolamine in the cytosol_0. anteisoheptadecanoyl-phosphatidylserine decarboxylase (EC 4.1.1.65), encoded by psd [b4160].
- Glycerol-3-phosphate + CDP-1,2-dianteisoheptadecanoylglycerol <-> CMP + Dianteisoheptadecanoylphosphatidylglycerophosphate in the cytosol_0. anteisoheptadecanoyl-CDPdiacylglycerol:sn-glycerol-3-phosphate 3-phosphatidyltransferase (EC 2.7.8.5), encoded by ynbA [b1408] or pgsA [b1912].
- H2O + Dianteisoheptadecanoylphosphatidylglycerophosphate -> Phosphate + H+ + Dianteisoheptadecanoylphosphatidylglycerol in the cytosol_0. anteisoheptadecanoyl-Phosphatidylglycerophosphate phosphohydrolase (EC 3.1.3.27), encoded by pgpA [b0418] or pgpB [b1278].
- Glycerol-3-phosphate + fa12coa -> CoA + 1-anteisoheptadecanoyl-sn-glycerol 3-phosphate in the cytosol_0. anteisoheptadecanoyl-glycerol-3-phosphate O-acyltransferase (EC 2.3.1.15), encoded by plsB [b4041] or (plsY [b3059] and plsX [b1090]).
- CoA + 2 H+ + 12-methyl-tetra-decanoyl-ACP <-> fa4coa + ACP in the cytosol_0. 12-methyl-tetra-decanoyl-ACP:[acyl-carrier-protein] transferase (EC 2.3.1.0), encoded by fabD [b1092].
- Glycerol-3-phosphate + fa4coa -> CoA + 1-anteisopentadecanoyl-sn-glycerol 3-phosphate in the cytosol_0. anteisopentadecanoyl-glycerol-3-phosphate O-acyltransferase (EC 2.3.1.15), encoded by plsB [b4041] or (plsY [b3059] and plsX [b1090]).
- fa4coa + 1-anteisopentadecanoyl-sn-glycerol 3-phosphate -> CoA + H+ + 1,2-dianteisopentadecanoyl-sn-glycerol 3-phosphate in the cytosol_0. anteisopentadecanoyl-1-acylglycerol-3-phosphate O-acyltransferase (EC 2.3.1.51), encoded by plsC [b3018].
- CTP + 1,2-dianteisopentadecanoyl-sn-glycerol 3-phosphate <-> PPi + H+ + CDP-1,2-dianteisopentadecanoylglycerol in the cytosol_0. anteisopentadecanoyl-phosphatidate cytidylyltransferase (EC 2.7.7.41), encoded by ynbB [b1409] or cdsA [b0175].
- L-Serine + CDP-1,2-dianteisopentadecanoylglycerol -> CMP + 2 H+ + Dianteisopentadecanoylphosphatidylserine in the cytosol_0. anteisopentadecanoyl-CDPdiacylglycerol-serine O-phosphatidyltransferase (EC 2.7.8.8), encoded by pssA [b2585].
- 2 H+ + Dianteisopentadecanoylphosphatidylserine <-> CO2 + Dianteisopentadecanoylphosphatidylethanolamine in the cytosol_0. anteisopentadecanoyl-phosphatidylserine decarboxylase (EC 4.1.1.65), encoded by psd [b4160].
- Glycerol-3-phosphate + CDP-1,2-dianteisopentadecanoylglycerol <-> CMP + Dianteisopentadecanoylphosphatidylglycerophosphate in the cytosol_0. anteisopentadecanoyl-CDPdiacylglycerol:sn-glycerol-3-phosphate 3-phosphatidyltransferase (EC 2.7.8.5), encoded by pgsA [b1912] or ynbA [b1408].
- H2O + Dianteisopentadecanoylphosphatidylglycerophosphate -> Phosphate + H+ + Dianteisopentadecanoylphosphatidylglycerol in the cytosol_0. anteisopentadecanoyl-Phosphatidylglycerophosphate phosphohydrolase (EC 3.1.3.27), encoded by pgpA [b0418] or pgpB [b1278].
- ATP + 1,2-Dianteisopentadecanoyl-sn-glycerol <-> ADP + 1,2-dianteisopentadecanoyl-sn-glycerol 3-phosphate in the cytosol_0. anteisopentadecanoyl-Diacylglycerol kinase (EC 2.7.1.107), encoded by dgkA [b4042].
- CoA + 2 H+ + 12-methyl-tridecanoyl-ACP <-> fa1coa + ACP in the cytosol_0. 12-methyl-tridecanoyl-ACP:[acyl-carrier-protein] transferase (EC 2.3.1.0), encoded by fabD [b1092].
- fa1coa + 1-isotetradecanoyl-sn-glycerol 3-phosphate -> CoA + H+ + 1,2-diisotetradecanoyl-sn-glycerol 3-phosphate in the cytosol_0. isotetradecanoyl-1-acylglycerol-3-phosphate O-acyltransferase (EC 2.3.1.51), encoded by plsC [b3018].
- CTP + 1,2-diisotetradecanoyl-sn-glycerol 3-phosphate <-> PPi + H+ + CDP-1,2-diisotetradecanoylglycerol in the cytosol_0. isotetradecanoyl-phosphatidate cytidylyltransferase (EC 2.7.7.41), encoded by cdsA [b0175] or ynbB [b1409].
- L-Serine + CDP-1,2-diisotetradecanoylglycerol -> CMP + 2 H+ + Diisotetradecanoylphosphatidylserine in the cytosol_0. isotetradecanoyl-CDPdiacylglycerol-serine O-phosphatidyltransferase (EC 2.7.8.8), encoded by pssA [b2585].
- 2 H+ + Diisotetradecanoylphosphatidylserine <-> CO2 + Diisotetradecanoylphosphatidylethanolamine in the cytosol_0. isotetradecanoyl-phosphatidylserine decarboxylase (EC 4.1.1.65), encoded by psd [b4160].
- Glycerol-3-phosphate + CDP-1,2-diisotetradecanoylglycerol <-> CMP + Diisotetradecanoylphosphatidylglycerophosphate in the cytosol_0. isotetradecanoyl-CDPdiacylglycerol:sn-glycerol-3-phosphate 3-phosphatidyltransferase (EC 2.7.8.5), encoded by pgsA [b1912] or ynbA [b1408].
- H2O + Diisotetradecanoylphosphatidylglycerophosphate -> Phosphate + H+ + Diisotetradecanoylphosphatidylglycerol in the cytosol_0. isotetradecanoyl-Phosphatidylglycerophosphate phosphohydrolase (EC 3.1.3.27), encoded by pgpA [b0418] or pgpB [b1278].
- ATP + 1,2-Diisotetradecanoyl-sn-glycerol <-> ADP + 1,2-diisotetradecanoyl-sn-glycerol 3-phosphate in the cytosol_0. isotetradecanoyl-Diacylglycerol kinase (EC 2.7.1.107), encoded by dgkA [b4042].
- Glycerol-3-phosphate + fa1coa -> CoA + 1-isotetradecanoyl-sn-glycerol 3-phosphate in the cytosol_0. isotetradecanoyl-glycerol-3-phosphate O-acyltransferase (EC 2.3.1.15), encoded by plsB [b4041] or (plsY [b3059] and plsX [b1090]).
- CoA + 2 H+ + 15-methyl-hexa-decanoyl-ACP <-> fa11coa + ACP in the cytosol_0. 15-methyl-hexa-decanoyl-ACP:[acyl-carrier-protein] transferase (EC 2.3.1.0), encoded by fabD [b1092].
- Glycerol-3-phosphate + fa11coa -> CoA + 1-isoheptadecanoyl-sn-glycerol 3-phosphate in the cytosol_0. isoheptadecanoyl-glycerol-3-phosphate O-acyltransferase (EC 2.3.1.15), encoded by plsB [b4041] or (plsX [b1090] and plsY [b3059]).
- fa11coa + 1-isoheptadecanoyl-sn-glycerol 3-phosphate -> CoA + H+ + 1,2-diisoheptadecanoyl-sn-glycerol 3-phosphate in the cytosol_0. isoheptadecanoyl-1-acylglycerol-3-phosphate O-acyltransferase (EC 2.3.1.51), encoded by plsC [b3018].
- ATP + 1,2-Diisoheptadecanoyl-sn-glycerol <-> ADP + 1,2-diisoheptadecanoyl-sn-glycerol 3-phosphate in the cytosol_0. isoheptadecanoyl-Diacylglycerol kinase (EC 2.7.1.107), encoded by dgkA [b4042].
- CTP + 1,2-diisoheptadecanoyl-sn-glycerol 3-phosphate <-> PPi + H+ + CDP-1,2-diisoheptadecanoylglycerol in the cytosol_0. isoheptadecanoyl-phosphatidate cytidylyltransferase (EC 2.7.7.41), encoded by ynbB [b1409] or cdsA [b0175].
- L-Serine + CDP-1,2-diisoheptadecanoylglycerol -> CMP + 2 H+ + Diisoheptadecanoylphosphatidylserine in the cytosol_0. isoheptadecanoyl-CDPdiacylglycerol-serine O-phosphatidyltransferase (EC 2.7.8.8), encoded by pssA [b2585].
- 2 H+ + Diisoheptadecanoylphosphatidylserine <-> CO2 + Diisoheptadecanoylphosphatidylethanolamine in the cytosol_0. isoheptadecanoyl-phosphatidylserine decarboxylase (EC 4.1.1.65), encoded by psd [b4160].
- Glycerol-3-phosphate + CDP-1,2-diisoheptadecanoylglycerol <-> CMP + Diisoheptadecanoylphosphatidylglycerophosphate in the cytosol_0. isoheptadecanoyl-CDPdiacylglycerol:sn-glycerol-3-phosphate 3-phosphatidyltransferase (EC 2.7.8.5), encoded by pgsA [b1912] or ynbA [b1408].
- H2O + Diisoheptadecanoylphosphatidylglycerophosphate -> Phosphate + H+ + Diisoheptadecanoylphosphatidylglycerol in the cytosol_0. isoheptadecanoyl-Phosphatidylglycerophosphate phosphohydrolase (EC 3.1.3.27), encoded by pgpA [b0418] or pgpB [b1278].
- Isovaleryl-CoA + ACP <-> CoA + H+ + isovaleryl-ACP in the cytosol_0. 3-methylbutanoyl-CoA:[acyl-carrier-protein] transferase (EC 2.3.1.0), encoded by fabD [b1092].
- Malonyl-acyl-carrierprotein- + isovaleryl-ACP -> CO2 + ACP + 5-methyl-3-oxo-hexanoyl-ACP in the cytosol_0. 3-methylbutanoyl-ACP:malonyl-[acyl-carrier-protein] C-acyltransferase (decarboxylating) (EC 2.3.1.0), encoded by fabH [b1091] and fabF [b1095].
- 2 NADP + ACP + Myristoyl-ACP + CO2 + H2O -> 2 H+ + Dodecanoyl-ACP + 2 NADPH + Malonyl-acyl-carrierprotein- in the cytosol_0. fatty-acyl-ACP synthase (n-C14:0ACP), mitochondrial, encoded by unknown gene.
- H+ + Dodecanoyl-ACP + 1-dodecanoyl-sn-glycerol 3-phosphate -> ACP + 1,2-didodecanoyl-sn-glycerol 3-phosphate in the cytosol_0. 1-tetradecanoyl-sn-glycerol 3-phosphate O-acyltransferase (n-C12:0) (EC 2.3.1.51), encoded by plsC [b3018].
- CTP + 1,2-didodecanoyl-sn-glycerol 3-phosphate <-> PPi + H+ + CDP-1,2-didodecanoylglycerol in the cytosol_0. CDP-diacylglycerol synthetase (n-C12:0) (EC 2.7.7.41), encoded by ynbB [b1409] or cdsA [b0175].
- L-Serine + CDP-1,2-didodecanoylglycerol -> CMP + 2 H+ + phosphatidylserine didodecanoyl in the cytosol_0. Phosphatidylserine syntase (n-C12:0) (EC 2.7.8.8), encoded by pssA [b2585].
- 2 H+ + phosphatidylserine didodecanoyl <-> CO2 + phosphatidylethanolamine didodecanoyl in the cytosol_0. Phosphatidylserine decarboxylase (n-C12:0) (EC 4.1.1.65), encoded by psd [b4160].
- H2O + CDP-1,2-didodecanoylglycerol -> CMP + H+ + 1,2-didodecanoyl-sn-glycerol 3-phosphate in the cytosol_0. CDP-Diacylglycerol pyrophostatase (n-C12:0) (EC 3.6.1.26), encoded by cdh [b3918].
- ATP + 1,2-Diacyl-sn-glycerol didodecanoyl <-> ADP + 1,2-didodecanoyl-sn-glycerol 3-phosphate in the cytosol_0. diacylglycerol kinase (n-C12:0) (EC 2.7.1.107), encoded by dgkA [b4042].
- Glycerol-3-phosphate + CDP-1,2-didodecanoylglycerol <-> CMP + Phosphatidylglycerophosphate didodecanoyl in the cytosol_0. Phosphatidylglycerol synthase (n-C12:0) (EC 2.7.8.5), encoded by pgsA [b1912] or ynbA [b1408].
- H2O + Phosphatidylglycerophosphate didodecanoyl -> Phosphate + H+ + Phosphatidylglycerol didodecanoyl in the cytosol_0. phosphatidylglycerol phosphate phosphatase (n-C14:0) (EC 3.1.3.27), encoded by pgpA [b0418] or pgpB [b1278].
- Glycerol-3-phosphate + Dodecanoyl-ACP -> ACP + 1-dodecanoyl-sn-glycerol 3-phosphate in the cytosol_0. glycerol-3-phosphate acyltransferase (C12:0) (EC 2.3.1.15), encoded by plsB [b4041] or (plsY [b3059] and plsX [b1090]).
- H2O + 1-dodecanoyl-sn-glycerol 3-phosphate <-> H+ + Glycerol-3-phosphate + ddca in the cytosol_0. Lysophospholipase L1 (2-acylglycerophosphotidate, n-C12:0) (periplasm) (EC 3.1.1.5), encoded by pldB [b3825].
- H2O + 2-dodecanoyl-sn-glycerol 3-phosphate <-> 2 H+ + Glycerol-3-phosphate + ddca in the cytosol_0. Lysophospholipase L2 (2-acylglycerophosphotidate, n-C12:0) (EC 3.1.1.5), encoded by pldB [b3825].
- H2O + 2-octadec-11-enoyl-sn-glycerol 3-phosphate <-> 2 H+ + Glycerol-3-phosphate + octadecenoate in the cytosol_0. Lysophospholipase L2 (2-acylglycerophosphotidate, n-C18:1) (EC 3.1.1.5), encoded by pldB [b3825].
- H2O + 1-octadec-11-enoyl-sn-glycerol 3-phosphate <-> 2 H+ + Glycerol-3-phosphate + octadecenoate in the cytosol_0. Lysophospholipase L1 (2-acylglycerophosphotidate, n-C18:1) (periplasm) (EC 3.1.1.5), encoded by pldB [b3825].
- H2O + 1-hexadecanoyl-sn-glycerol 3-phosphate <-> 2 H+ + Glycerol-3-phosphate + Palmitate in the cytosol_0. Lysophospholipase L1 (2-acylglycerophosphotidate, n-C16:0) (periplasm) (EC 3.1.1.5), encoded by pldB [b3825].
- H+ + Glycerol-3-phosphate + Octadecanoyl-ACP -> ACP + 1-octadecanoyl-sn-glycerol 3-phosphate in the cytosol_0. glycerol-3-phosphate acyltransferase (C18:0) (EC 2.3.1.15), encoded by plsB [b4041] or (plsY [b3059] and plsX [b1090]).
- H2O + 1-octadecanoyl-sn-glycerol 3-phosphate <-> H+ + Glycerol-3-phosphate + ocdca in the cytosol_0. Lysophospholipase L1 (2-acylglycerophosphotidate, n-C18:0) (periplasm) (EC 3.1.1.5), encoded by pldB [b3825].
- Glycerol-3-phosphate + CDP-1,2-dihexadecanoylglycerol <-> CMP + Phosphatidylglycerophosphate dihexadecanoyl in the cytosol_0. Phosphatidylglycerol synthase (n-C16:0) (EC 2.7.8.5), encoded by ynbA [b1408] or pgsA [b1912].
- H2O + Phosphatidylglycerophosphate dihexadecanoyl -> Phosphate + H+ + Phosphatidylglycerol dihexadecanoyl in the cytosol_0. phosphatidylglycerol phosphate phosphatase (n-C16:0) (EC 3.1.3.27), encoded by pgpA [b0418] or pgpB [b1278].
- Glycerol-3-phosphate + CDP-1,2-dioctadec-11-enoylglycerol <-> CMP + Phosphatidylglycerophosphate dioctadec-11-enoyl in the cytosol_0. Phosphatidylglycerol synthase (n-C18:1) (EC 2.7.8.5), encoded by pgsA [b1912] or ynbA [b1408].
- H2O + Phosphatidylglycerophosphate dioctadec-11-enoyl -> Phosphate + H+ + Phosphatidylglycerol dioctadec-11-enoyl in the cytosol_0. phosphatidylglycerol phosphate phosphatase (n-C18:1) (EC 3.1.3.27), encoded by pgpA [b0418] or pgpB [b1278].
- H2O + 2-octadecanoyl-sn-glycerol 3-phosphate <-> 2 H+ + Glycerol-3-phosphate + ocdca in the cytosol_0. Lysophospholipase L2 (2-acylglycerophosphotidate, n-C18:0) (EC 3.1.1.5), encoded by pldB [b3825].
- H2O + 2-hexadec-9-enoyl-sn-glycerol 3-phosphate <-> 2 H+ + Glycerol-3-phosphate + hexadecenoate in the cytosol_0. Lysophospholipase L2 (2-acylglycerophosphotidate, n-C16:1) (EC 3.1.1.5), encoded by pldB [b3825].
- Glycerol-3-phosphate + Menaquinone 8 -> Glycerone-phosphate + Menaquinol 8 in the cytosol_0. glycerol-3-phosphate dehydrogenase (menaquinone-8) (EC 1.1.99.5), encoded by glpD [b3426] or (glpA [b2241] and glpB [b2242]).
- H2O + Glycerone-phosphate -> Phosphate + Glycerone in the cytosol_0. Glycerone phosphate phosphohydrolase (alkaline optimum) (EC 3.1.3.1, 3.1.3.2), encoded by phoA [b0383].
- H+ + (CH3)3NO + Menaquinol 8 <-> H2O + (CH3)3N + Menaquinone 8 in the cytosol_0. Trimethylamine N-oxide reductase (menaquinol 8), encoded by dmsC [b0896] and dmsA [b0894] and dmsB [b0895].
- H+ + (CH3)3NO + 2-Demethylmenaquinol 8 <-> H2O + (CH3)3N + 2-Demethylmenaquinone 8 in the cytosol_0. Trimethylamine N-oxide reductase (demethylmenaquinol 8), encoded by dmsB [b0895] and dmsA [b0894] and dmsC [b0896].
- H2O + NAD + (CH3)3N <-> NADH + 2 H+ + (CH3)3NO in the cytosol_0. NADH:trimethylamine-N-oxide oxidoreductase (EC 1.6.6.9), encoded by torA [b0997] or torZ [b1872].
- NADH + H+ + 2-Demethylmenaquinone 8 -> NAD + 2-Demethylmenaquinol 8 in the cytosol_0. quinone reductase (EC 1.6.5.2, 1.6.5.3), encoded by ndh [b1109].